One subsystem of AGORA2 Cronobacter sakazakii 680, a genome-scale metabolic model of Cronobacter sakazakii 680, version 2.01: 383 reactions (part 1 of 2).

1. (S)-propane-1,2-diol diffusion extracellular to periplasm
   (S)-propane-1,2-diol [extracellular space] ⇌ (S)-propane-1,2-diol [periplasm]

2. S-Propane-1,2-diol facilitated transport, periplasmatic
   (S)-propane-1,2-diol [periplasm] ⇌ (S)-propane-1,2-diol [cytosol]

3. meso-2,6-Diaminoheptanedioate diffusion extracellular to periplasm
   meso-2,6-Diaminoheptanedioate [extracellular space] ⇌ meso-2,6-Diaminoheptanedioate [periplasm]

4. meso-2,6-Diaminoheptanedioate transport via proton symport, reversible, periplasmatic
   meso-2,6-Diaminoheptanedioate [periplasm] + proton [periplasm] ⇌ meso-2,6-Diaminoheptanedioate [cytosol] + proton [cytosol]

5. 2-Dehydro-3-deoxy-D-gluconate diffusion extracellular to periplasm
   2-Dehydro-3-deoxy-D-gluconate [extracellular space] ⇌ 2-Dehydro-3-deoxy-D-gluconate [periplasm]

6. 2-dehydro-3-deoxy-D-gluconate transport via proton symport, reversible, periplasmatic
   2-Dehydro-3-deoxy-D-gluconate [periplasm] + proton [periplasm] ⇌ 2-Dehydro-3-deoxy-D-gluconate [cytosol] + proton [cytosol]

7. 2-Hydroxyphenylacetate diffusion extracellular to periplasm
   2-Hydroxyphenylacetate [extracellular space] ⇌ 2-Hydroxyphenylacetate [periplasm]

8. 2-Hydroxyphenylacetate transport in via proton symport reversible, periplasmatic
   2-Hydroxyphenylacetate [periplasm] + proton [periplasm] ⇌ 2-Hydroxyphenylacetate [cytosol] + proton [cytosol]

9. 4-Aminobutanoate diffusion extracellular to periplasm
   4-Aminobutanoate [extracellular space] ⇌ 4-Aminobutanoate [periplasm]

10. Transport of 4-Aminobutyrate  via Proton Symport, Reversible, periplasmatic
   4-Aminobutanoate [periplasm] + proton [periplasm] ⇌ 4-Aminobutanoate [cytosol] + proton [cytosol]

11. 5-aminosalicylic acid (Mesalamine) diffusion extracellular to periplasm
   5-Aminosalicylic Acid (Mesalamine) [extracellular space] ⇌ 5-Aminosalicylic Acid (Mesalamine) [periplasm]

12. 5-aminosalicylic acid permease, periplasmatic
   5-Aminosalicylic Acid (Mesalamine) [periplasm] ⇌ 5-Aminosalicylic Acid (Mesalamine) [cytosol]

13. 5-Fluorouracil diffusion extracellular to periplasm
   5-Fluorouracil [extracellular space] ⇌ 5-Fluorouracil [periplasm]

14. 5-Fluorouracil transport via Faciliated Diffusion, periplasmatic
   5-Fluorouracil [periplasm] ⇌ 5-Fluorouracil [cytosol]

15. 7-Aminoclonazepam diffusion extracellular to periplasm
   7-Aminoclonazepam [extracellular space] ⇌ 7-Aminoclonazepam [periplasm]

16. 7-Aminoclonazepam transport, reversible, hypothetical reaction, periplasmatic
   7-Aminoclonazepam [periplasm] ⇌ 7-Aminoclonazepam [cytosol]

17. N-Acetyl-5-Aminosalicylic Acid permease, periplasmatic
   N-Acetyl-5-Aminosalicylic Acid [cytosol] ⇌ N-Acetyl-5-Aminosalicylic Acid [periplasm]

18. N-Acetyl-5-Aminosalicylic Acid diffusion extracellular to periplasm
   N-Acetyl-5-Aminosalicylic Acid [extracellular space] ⇌ N-Acetyl-5-Aminosalicylic Acid [periplasm]

19. acetaldehyde diffusion extracellular to periplasm
   Acetaldehyde [extracellular space] ⇌ Acetaldehyde [periplasm]

20. Acetaldehyde Reversible Transport, periplasmatic
   Acetaldehyde [periplasm] ⇌ Acetaldehyde [cytosol]

21. N-acetyl-D-glucosamine diffusion extracellular to periplasm
   N-acetyl-D-glucosamine [extracellular space] ⇌ N-acetyl-D-glucosamine [periplasm]

22. N-acetylglucosamine transport via proton symport irreversible, periplasmatic
   N-acetyl-D-glucosamine [periplasm] + proton [periplasm] → N-acetyl-D-glucosamine [cytosol] + proton [cytosol]

23. N-Acetyl-D-glucosamine transport via PEP:Pyr PTS, periplasmatic
   N-acetyl-D-glucosamine [periplasm] + Phosphoenolpyruvate [cytosol] → N-acetyl-D-glucosamine 6-phosphate(2-) [cytosol] + Pyruvate [cytosol]

24. Transport of Pyruvate Reversible via Proton Symport, periplasmatic
   proton [periplasm] + Pyruvate [periplasm] ⇌ proton [cytosol] + Pyruvate [cytosol]

25. N-Acetylisoniazid permease, periplasmatic
   N-Acetylisoniazid [cytosol] ⇌ N-Acetylisoniazid [periplasm]

26. N-Acetylisoniazid diffusion extracellular to periplasm
   N-Acetylisoniazid [extracellular space] ⇌ N-Acetylisoniazid [periplasm]

27. N-acetylneuraminate diffusion extracellular to periplasm
   N-acetylneuraminate [extracellular space] ⇌ N-acetylneuraminate [periplasm]

28. N-acetylneuraminic acid uptake via ABC transporter, periplasmatic
   N-acetylneuraminate [periplasm] + ATP [cytosol] + Water [cytosol] → N-acetylneuraminate [cytosol] + ADP [cytosol] + proton [cytosol] + hydrogenphosphate [cytosol]

29. (R)-Acetoin diffusion extracellular to periplasm
   (R)-Acetoin [extracellular space] ⇌ (R)-Acetoin [periplasm]

30. R acetoin diffusion, periplasmatic
   (R)-Acetoin [periplasm] ⇌ (R)-Acetoin [cytosol]

31. Adenosylcobalamin diffusion extracellular to periplasm
   Adenosylcobalamin [extracellular space] ⇌ Adenosylcobalamin [periplasm]

32. Adenosylcobalamin transport via ABC system, periplasmatic
   Adenosylcobalamin [periplasm] + ATP [cytosol] + Water [cytosol] → Adenosylcobalamin [cytosol] + ADP [cytosol] + proton [cytosol] + hydrogenphosphate [cytosol]

33. 2-Oxoglutarate diffusion extracellular to periplasm
   2-Oxoglutarate [extracellular space] ⇌ 2-Oxoglutarate [periplasm]

34. 2-oxoglutarate reversible transport via symport, periplasmatic
   2-Oxoglutarate [periplasm] + proton [periplasm] ⇌ 2-Oxoglutarate [cytosol] + proton [cytosol]

35. L-alanyl-L-aspartate diffusion extracellular to periplasm
   L-alanyl-L-aspartate [extracellular space] ⇌ L-alanyl-L-aspartate [periplasm]

36. L-alanyl-L-aspartate transport via ABC system, periplasmatic
   L-alanyl-L-aspartate [periplasm] + ATP [cytosol] + Water [cytosol] → ADP [cytosol] + L-alanyl-L-aspartate [cytosol] + proton [cytosol] + hydrogenphosphate [cytosol]

37. L-alanyl-L-glutamine diffusion extracellular to periplasm
   L-alanyl-L-glutamine [extracellular space] ⇌ L-alanyl-L-glutamine [periplasm]

38. L-alanyl-L-glutamine transport via ABC system, periplasmatic
   L-alanyl-L-glutamine [periplasm] + ATP [cytosol] + Water [cytosol] → ADP [cytosol] + L-alanyl-L-glutamine [cytosol] + proton [cytosol] + hydrogenphosphate [cytosol]

39. L-alanyl-L-glutamate diffusion extracellular to periplasm
   L-alanyl-L-glutamate [extracellular space] ⇌ L-alanyl-L-glutamate [periplasm]

40. L-alanyl-L-glutamate transport via ABC system, periplasmatic
   L-alanyl-L-glutamate [periplasm] + ATP [cytosol] + Water [cytosol] → ADP [cytosol] + L-alanyl-L-glutamate [cytosol] + proton [cytosol] + hydrogenphosphate [cytosol]

41. L-alanylglycine diffusion extracellular to periplasm
   L-alanylglycine [extracellular space] ⇌ L-alanylglycine [periplasm]

42. L-alanylglycine transport via ABC system, periplasmatic
   L-alanylglycine [periplasm] + ATP [cytosol] + Water [cytosol] → ADP [cytosol] + L-alanylglycine [cytosol] + proton [cytosol] + hydrogenphosphate [cytosol]

43. L-alanyl-L-histidine diffusion extracellular to periplasm
   L-alanyl-L-histidine [extracellular space] ⇌ L-alanyl-L-histidine [periplasm]

44. L-alanyl-L-histidine transport via ABC system, periplasmatic
   L-alanyl-L-histidine [periplasm] + ATP [cytosol] + Water [cytosol] → ADP [cytosol] + L-alanyl-L-histidine [cytosol] + proton [cytosol] + hydrogenphosphate [cytosol]

45. L-alanyl-L-leucine diffusion extracellular to periplasm
   L-alanyl-L-leucine [extracellular space] ⇌ L-alanyl-L-leucine [periplasm]

46. L-alanyl-L-leucine transport via ABC system, periplasmatic
   L-alanyl-L-leucine [periplasm] + ATP [cytosol] + Water [cytosol] → ADP [cytosol] + L-alanyl-L-leucine [cytosol] + proton [cytosol] + hydrogenphosphate [cytosol]

47. L-alanyl-L-threonine diffusion extracellular to periplasm
   L-alanyl-L-threonine [extracellular space] ⇌ L-alanyl-L-threonine [periplasm]

48. L-alanyl-L-threonine transport via ABC system, periplasmatic
   L-alanyl-L-threonine [periplasm] + ATP [cytosol] + Water [cytosol] → ADP [cytosol] + L-alanyl-L-threonine [cytosol] + proton [cytosol] + hydrogenphosphate [cytosol]

49. D-alanine diffusion extracellular to periplasm
   D-alanine [extracellular space] ⇌ D-alanine [periplasm]

50. D-Alanine Transport via Proton Symport, periplasmatic
   D-alanine [periplasm] + proton [periplasm] ⇌ D-alanine [cytosol] + proton [cytosol]

51. L-alanine diffusion extracellular to periplasm
   L-alanine [extracellular space] ⇌ L-alanine [periplasm]

52. L-Alanine Reversible Transport via Proton Symport, periplasmatic
   L-alanine [periplasm] + proton [periplasm] ⇌ L-alanine [cytosol] + proton [cytosol]

53. 7-Amino Nitrozepam diffusion extracellular to periplasm
   7-Amino Nitrozepam [extracellular space] ⇌ 7-Amino Nitrozepam [periplasm]

54. 7-Amino Nitrozepam transport, reversible, hypothetical reaction, periplasmatic
   7-Amino Nitrozepam [periplasm] ⇌ 7-Amino Nitrozepam [cytosol]

55. Arabinotriose diffusion extracellular to periplasm
   Arabinotriose [extracellular space] ⇌ Arabinotriose [periplasm]

56. L-arabinose diffusion extracellular to periplasm
   L-arabinose [extracellular space] ⇌ L-arabinose [periplasm]

57. L-arabinose transport via ABC system, periplasmatic, EC 3.6.3.17
   L-arabinose [periplasm] + ATP [cytosol] + Water [cytosol] → ADP [cytosol] + L-arabinose [cytosol] + proton [cytosol] + hydrogenphosphate [cytosol]

58. L-arabinose transport via proton symport, periplasmatic
   L-arabinose [periplasm] + proton [periplasm] ⇌ L-arabinose [cytosol] + proton [cytosol]

59. Arbutin diffusion extracellular to periplasm
   Arbutin [extracellular space] ⇌ Arbutin [periplasm]

60. arbutin transport via PEP:Pyr PTS, periplasmatic
   Arbutin [periplasm] + Phosphoenolpyruvate [cytosol] → Arbutin 6-phosphate [cytosol] + Pyruvate [cytosol]

61. L-arginine diffusion extracellular to periplasm
   L-arginine [extracellular space] ⇌ L-arginine [periplasm]

62. L-arginine transport via ABC system, periplasmatic, EC 3.6.3.21
   L-arginine [periplasm] + ATP [cytosol] + Water [cytosol] → ADP [cytosol] + L-arginine [cytosol] + proton [cytosol] + hydrogenphosphate [cytosol]

63. Y+Lat2 Utilized Transport, periplasmatic
   L-arginine [periplasm] + Ornithine [cytosol] ⇌ L-arginine [cytosol] + Ornithine [periplasm]

64. ornithine transport via ABC system, periplasmatic, EC 3.6.3.21
   ATP [cytosol] + Water [cytosol] + Ornithine [periplasm] → ADP [cytosol] + proton [cytosol] + Ornithine [cytosol] + hydrogenphosphate [cytosol]

65. putrescine/ornithine antiporter, periplasmatic
   Ornithine [cytosol] + Putrescine [periplasm] ⇌ Ornithine [periplasm] + Putrescine [cytosol]

66. Ornithine diffusion extracellular to periplasm
   Ornithine [extracellular space] ⇌ Ornithine [periplasm]

67. arsenite diffusion extracellular to periplasm
   arsenite [extracellular space] ⇌ arsenite [periplasm]

68. arsenite transport via diffusion, periplasmatic
   arsenite [periplasm] ⇌ arsenite [cytosol]

69. arsenate diffusion extracellular to periplasm
   arsenate [extracellular space] ⇌ arsenate [periplasm]

70. Arsenate transport via permease, periplasmatic
   arsenate [periplasm] ⇌ arsenate [cytosol]

71. L-aspartate diffusion extracellular to periplasm
   L-aspartate [extracellular space] ⇌ L-aspartate [periplasm]

72. L-aspartate transport via ABC system, periplasmatic, EC 3.6.3.21
   L-aspartate [periplasm] + ATP [cytosol] + Water [cytosol] → ADP [cytosol] + L-aspartate [cytosol] + proton [cytosol] + hydrogenphosphate [cytosol]

73. Aspartate transport via proton symport (2 H) irreversible, periplasmatic
   L-aspartate [periplasm] + 2 proton [periplasm] → L-aspartate [cytosol] + 2 proton [cytosol]

74. L-asparate transport via proton symport (3 H), periplasmatic
   L-aspartate [periplasm] + 3 proton [periplasm] → L-aspartate [cytosol] + 3 proton [cytosol]

75. L-aspartate transport in via proton symport, periplasmatic
   L-aspartate [periplasm] + proton [periplasm] → L-aspartate [cytosol] + proton [cytosol]

76. butanesulfonate diffusion extracellular to periplasm
   butanesulfonate [extracellular space] ⇌ butanesulfonate [periplasm]

77. butanesulfonate transport via ABC system, periplasmatic
   ATP [cytosol] + butanesulfonate [periplasm] + Water [cytosol] → ADP [cytosol] + butanesulfonate [cytosol] + proton [cytosol] + hydrogenphosphate [cytosol]

78. chenodeoxycholate diffusion extracellular to periplasm
   chenodeoxycholate [extracellular space] ⇌ chenodeoxycholate [periplasm]

79. calcium(2+) diffusion extracellular to periplasm, EC 3.6.3.8
   calcium(2+) [extracellular space] ⇌ calcium(2+) [periplasm]

80. Calcium transport via proton antiport, irreversible, periplasmatic
   calcium(2+) [periplasm] + proton [cytosol] → calcium(2+) [cytosol] + proton [periplasm]

81. Cob(I)alamin diffusion extracellular to periplasm
   Cob(I)alamin [extracellular space] ⇌ Cob(I)alamin [periplasm]

82. Cob(1)alamin transport via ABC system, periplasmatic, EC 3.6.3.33
   ATP [cytosol] + Cob(I)alamin [periplasm] + Water [cytosol] → ADP [cytosol] + Cob(I)alamin [cytosol] + proton [cytosol] + hydrogenphosphate [cytosol]

83. Cob(II)alamin diffusion extracellular to periplasm
   Cob(II)alamin [extracellular space] ⇌ Cob(II)alamin [periplasm]

84. Cob(II)alamin transport via ABC system, periplasmatic
   ATP [cytosol] + Cob(II)alamin [periplasm] + Water [cytosol] → ADP [cytosol] + Cob(II)alamin [cytosol] + proton [cytosol] + hydrogenphosphate [cytosol]

85. cadmium transport out via ABC system, periplasmatic
   ATP [cytosol] + Cadmium [cytosol] + Water [cytosol] → ADP [cytosol] + Cadmium [periplasm] + proton [cytosol] + hydrogenphosphate [cytosol]

86. Cadmium diffusion extracellular to periplasm
   Cadmium [extracellular space] ⇌ Cadmium [periplasm]

87. cellobiose diffusion extracellular to periplasm
   cellobiose [extracellular space] ⇌ cellobiose [periplasm]

88. cellobiose transport via PEPPyr PTS, periplasmatic
   cellobiose [periplasm] + Phosphoenolpyruvate [cytosol] → 6-Phospho-beta-D-glucosyl-(1,4)-D-glucose [cytosol] + Pyruvate [cytosol]

89. L-cysteinylglycine diffusion extracellular to periplasm
   L-cysteinylglycine [extracellular space] ⇌ L-cysteinylglycine [periplasm]

90. L-cysteinylglycine transport via ABC system, periplasmatic
   ATP [cytosol] + L-cysteinylglycine [periplasm] + Water [cytosol] → ADP [cytosol] + L-cysteinylglycine [cytosol] + proton [cytosol] + hydrogenphosphate [cytosol]

91. Chloramphenicol diffusion extracellular to periplasm
   Chloramphenicol [extracellular space] ⇌ Chloramphenicol [periplasm]

92. Chloramphenicol transport, reversible, hypothetical reaction, periplasmatic
   Chloramphenicol [periplasm] ⇌ Chloramphenicol [cytosol]

93. Cholate diffusion extracellular to periplasm
   Cholate [extracellular space] ⇌ Cholate [periplasm]

94. Choline diffusion extracellular to periplasm
   Choline [extracellular space] ⇌ Choline [periplasm]

95. choline transport via proton symport, reversible, periplasmatic
   Choline [periplasm] + proton [periplasm] ⇌ Choline [cytosol] + proton [cytosol]

96. Citrate diffusion extracellular to periplasm
   Citrate [extracellular space] ⇌ Citrate [periplasm]

97. citrate transport in via proton symport, periplasmatic
   Citrate [periplasm] + proton [periplasm] → Citrate [cytosol] + proton [cytosol]

98. iron (III) dicitrate transport via ABC system, periplasmatic
   ATP [cytosol] + 2 Citrate [periplasm] + Fe3+ [periplasm] + Water [cytosol] → ADP [cytosol] + 2 Citrate [cytosol] + Fe3+ [cytosol] + proton [cytosol] + hydrogenphosphate [cytosol]

99. Chloride diffusion extracellular to periplasm
   Chloride [extracellular space] ⇌ Chloride [periplasm]

100. Major Facilitator(MFS) TCDB:2.A.1.14.6, periplasmatic
   Chloride [periplasm] ⇌ Chloride [cytosol]

101. carbon dioxide diffusion extracellular to periplasm
   Carbon dioxide [extracellular space] ⇌ Carbon dioxide [periplasm]

102. CO2 Transporter via Diffusion, periplasmatic
   Carbon dioxide [periplasm] ⇌ Carbon dioxide [cytosol]

103. Co2+ diffusion extracellular to periplasm
   Co2+ [extracellular space] ⇌ Co2+ [periplasm]

104. cobalt transport in/out via permease (no H+), periplasmatic
   Co2+ [cytosol] ⇌ Co2+ [periplasm]

105. cytosine diffusion extracellular to periplasm
   cytosine [extracellular space] ⇌ cytosine [periplasm]

106. cytosine transport in via proton symport, periplasmatic
   cytosine [periplasm] + proton [periplasm] → cytosine [cytosol] + proton [cytosol]

107. Cu2+ diffusion extracellular to periplasm
   Cu2+ [extracellular space] ⇌ Cu2+ [periplasm]

108. Copper transport via ABC system, periplasmatic
   ATP [cytosol] + Cu2+ [periplasm] + Water [cytosol] → ADP [cytosol] + Cu2+ [cytosol] + proton [cytosol] + hydrogenphosphate [cytosol]

109. Copper export via ATPase, periplasmatic
   ATP [cytosol] + Cu2+ [cytosol] + Water [cytosol] → ADP [cytosol] + Cu2+ [periplasm] + proton [cytosol] + hydrogenphosphate [cytosol]

110. Clonazepam diffusion extracellular to periplasm
   Clonazepam [extracellular space] ⇌ Clonazepam [periplasm]

111. Clonazepam transport, reversible, hypothetical reaction, periplasmatic
   Clonazepam [periplasm] ⇌ Clonazepam [cytosol]

112. diacetyl transport out via proton antiport, periplasmatic
   Diacetyl [cytosol] + proton [periplasm] → Diacetyl [periplasm] + proton [cytosol]

113. Diacetyl diffusion extracellular to periplasm
   Diacetyl [extracellular space] ⇌ Diacetyl [periplasm]

114. deoxycholic acid diffusion extracellular to periplasm
   deoxycholic acid [extracellular space] ⇌ deoxycholic acid [periplasm]

115. Gemcitabine diffusion extracellular to periplasm
   Gemcitabine [extracellular space] ⇌ Gemcitabine [periplasm]

116. Cytidine Deaminase (Gemcitabine), periplasmatic
   Gemcitabine + Water + proton → 2,2-Difluorodeoxyuridine + Ammonium  (periplasm)

117. 2,2-Difluorodeoxyuridine diffusion extracellular to periplasm
   2,2-Difluorodeoxyuridine [extracellular space] ⇌ 2,2-Difluorodeoxyuridine [periplasm]

118. glycochenodeoxycholate diffusion extracellular to periplasm
   glycochenodeoxycholate [extracellular space] ⇌ glycochenodeoxycholate [periplasm]

119. 2-deoxy-D-ribose diffusion extracellular to periplasm
   2-deoxy-D-ribose [extracellular space] ⇌ 2-deoxy-D-ribose [periplasm]

120. Deoxyribose transport via ABC system, periplasmatic
   ATP [cytosol] + 2-deoxy-D-ribose [periplasm] + Water [cytosol] → ADP [cytosol] + 2-deoxy-D-ribose [cytosol] + proton [cytosol] + hydrogenphosphate [cytosol]

121. ethanesulfonate diffusion extracellular to periplasm
   ethanesulfonate [extracellular space] ⇌ ethanesulfonate [periplasm]

122. ethanesulfonate transport via ABC system, periplasmatic
   ATP [cytosol] + ethanesulfonate [periplasm] + Water [cytosol] → ADP [cytosol] + ethanesulfonate [cytosol] + proton [cytosol] + hydrogenphosphate [cytosol]

123. ethanol diffusion extracellular to periplasm
   Ethanol [extracellular space] ⇌ Ethanol [periplasm]

124. ethanol reversible transport via proton symport, periplasmatic
   Ethanol [periplasm] + proton [periplasm] ⇌ Ethanol [cytosol] + proton [cytosol]

125. 5-Fluorocytosine diffusion extracellular to periplasm
   5-Fluorocytosine [extracellular space] ⇌ 5-Fluorocytosine [periplasm]

126. 5-fluorocytosine transport via Faciliated Diffusion, periplasmatic
   5-Fluorocytosine [periplasm] ⇌ 5-Fluorocytosine [cytosol]

127. Fe2+ diffusion extracellular to periplasm
   Fe2+ [extracellular space] ⇌ Fe2+ [periplasm]

128. iron (II) transport via ABC system, periplasmatic
   ATP [cytosol] + Fe2+ [periplasm] + Water [cytosol] → ADP [cytosol] + Fe2+ [cytosol] + proton [cytosol] + hydrogenphosphate [cytosol]

129. Fe3+ diffusion extracellular to periplasm
   Fe3+ [extracellular space] ⇌ Fe3+ [periplasm]

130. iron (III) transport via ABC system, periplasmatic, EC 3.6.3.30
   ATP [cytosol] + Fe3+ [periplasm] + Water [cytosol] → ADP [cytosol] + Fe3+ [cytosol] + proton [cytosol] + hydrogenphosphate [cytosol]

131. iron III transport, periplasmatic
   Fe3+ [periplasm] → Fe3+ [cytosol]

132. Ferrichrome diffusion extracellular to periplasm
   Ferrichrome [extracellular space] ⇌ Ferrichrome [periplasm]

133. Ferrichrome transport via ABC module, periplasmatic, EC 3.6.3.34
   ATP [cytosol] + Ferrichrome [periplasm] + Water [cytosol] → ADP [cytosol] + Ferrichrome [cytosol] + proton [cytosol] + hydrogenphosphate [cytosol]

134. Formate diffusion extracellular to periplasm
   Formate [extracellular space] ⇌ Formate [periplasm]

135. formate transport in via proton symport, periplasmatic
   Formate [periplasm] + proton [periplasm] ⇌ Formate [cytosol] + proton [cytosol]

136. D-Fructose diffusion extracellular to periplasm
   D-Fructose [extracellular space] ⇌ D-Fructose [periplasm]

137. D-fructose transport via PEP:Pyr PTS, periplasmatic
   D-Fructose [periplasm] + Phosphoenolpyruvate [cytosol] → D-Fructose 1-phosphate [cytosol] + Pyruvate [cytosol]

138. Transport of D-Fructose via Uniport, periplasmatic
   D-Fructose [periplasm] ⇌ D-Fructose [cytosol]

139. Fumarate diffusion extracellular to periplasm
   Fumarate [extracellular space] ⇌ Fumarate [periplasm]

140. Fumarate transport via proton symport (2 H), periplasmatic
   Fumarate [periplasm] + 2 proton [periplasm] → Fumarate [cytosol] + 2 proton [cytosol]

141. fumarate reversible transport via symport, periplasmatic
   Fumarate [periplasm] + proton [periplasm] ⇌ Fumarate [cytosol] + proton [cytosol]

142. D-Galactonate diffusion extracellular to periplasm
   D-Galactonate [extracellular space] ⇌ D-Galactonate [periplasm]

143. D-galactonate transport via proton symport, reversible, periplasmatic
   D-Galactonate [periplasm] + proton [periplasm] ⇌ D-Galactonate [cytosol] + proton [cytosol]

144. galactitol diffusion extracellular to periplasm
   galactitol [extracellular space] ⇌ galactitol [periplasm]

145. Galactitol transport via PEP:Pyr PTS, periplasmatic
   galactitol [periplasm] + Phosphoenolpyruvate [cytosol] → Galactitol 1-phosphate [cytosol] + Pyruvate [cytosol]

146. galacturonate transport in via proton symport, periplasmatic
   D-Galacturonate [cytosol] + proton [cytosol] ⇌ D-Galacturonate [periplasm] + proton [periplasm]

147. D-Galacturonate diffusion extracellular to periplasm
   D-Galacturonate [extracellular space] ⇌ D-Galacturonate [periplasm]

148. D-Galactose diffusion extracellular to periplasm
   D-Galactose [extracellular space] ⇌ D-Galactose [periplasm]

149. D-galactose transport via ABC system, periplasmatic, EC 3.6.3.17
   ATP [cytosol] + D-Galactose [periplasm] + Water [cytosol] → ADP [cytosol] + D-Galactose [cytosol] + proton [cytosol] + hydrogenphosphate [cytosol]

150. Galactose Transport (Uniport), periplasmatic
   D-Galactose [periplasm] ⇌ D-Galactose [cytosol]

151. D-Galactose Transport via Proton Symport, periplasmatic
   D-Galactose [periplasm] + 2 proton [periplasm] → D-Galactose [cytosol] + 2 proton [cytosol]

152. D-Glucosamine diffusion extracellular to periplasm
   D-Glucosamine [extracellular space] ⇌ D-Glucosamine [periplasm]

153. D-glucosamine transport via PEP:Pyr PTS, periplasmatic
   D-Glucosamine [periplasm] + Phosphoenolpyruvate [cytosol] → D-Glucosamine 6-phosphate [cytosol] + Pyruvate [cytosol]

154. glucosamine transport (proton symport), periplasmatic
   D-Glucosamine [periplasm] + proton [periplasm] ⇌ D-Glucosamine [cytosol] + proton [cytosol]

155. glycolaldehyde diffusion extracellular to periplasm
   glycolaldehyde [extracellular space] ⇌ glycolaldehyde [periplasm]

156. Glycoaldehydye reversible transport, periplasmatic
   glycolaldehyde [periplasm] ⇌ glycolaldehyde [cytosol]

157. Glycocholate diffusion extracellular to periplasm
   glycocholate [extracellular space] ⇌ glycocholate [periplasm]

158. D-gluconate diffusion extracellular to periplasm
   D-gluconate [extracellular space] ⇌ D-gluconate [periplasm]

159. D-gluconate transport via proton symport, reversible, periplasmatic
   D-gluconate [periplasm] + proton [periplasm] ⇌ D-gluconate [cytosol] + proton [cytosol]

160. D-glucuronate diffusion extracellular to periplasm
   D-glucuronate [extracellular space] ⇌ D-glucuronate [periplasm]

161. glucuronate transport in via proton symport, periplasmatic
   D-glucuronate [periplasm] + proton [periplasm] ⇌ D-glucuronate [cytosol] + proton [cytosol]

162. D-glucose diffusion extracellular to periplasm
   D-glucose [extracellular space] ⇌ D-glucose [periplasm]

163. D-glucose transport via ABC system, periplasmatic, EC 3.6.3.17
   ATP [cytosol] + D-glucose [periplasm] + Water [cytosol] → ADP [cytosol] + D-glucose [cytosol] + proton [cytosol] + hydrogenphosphate [cytosol]

164. D-glucose transport via PEP:Pyr PTS, periplasmatic
   D-glucose [periplasm] + Phosphoenolpyruvate [cytosol] → D-Glucose 6-phosphate [cytosol] + Pyruvate [cytosol]

165. L-glutamate diffusion extracellular to periplasm
   L-glutamate [extracellular space] ⇌ L-glutamate [periplasm]

166. L-glutamate transport via ABC system, periplasmatic, EC 3.6.3.21
   ATP [cytosol] + L-glutamate [periplasm] + Water [cytosol] → ADP [cytosol] + L-glutamate [cytosol] + proton [cytosol] + hydrogenphosphate [cytosol]

167. L-glutamate transport via proton symport, reversible, periplasmatic
   L-glutamate [periplasm] + proton [periplasm] ⇌ L-glutamate [cytosol] + proton [cytosol]

168. Glycyl-L-asparagine diffusion extracellular to periplasm
   Glycyl-L-asparagine [extracellular space] ⇌ Glycyl-L-asparagine [periplasm]

169. Glycyl-L-asparagine transport via ABC system, periplasmatic
   ATP [cytosol] + Glycyl-L-asparagine [periplasm] + Water [cytosol] → ADP [cytosol] + Glycyl-L-asparagine [cytosol] + proton [cytosol] + hydrogenphosphate [cytosol]

170. Glycyl-L-aspartate diffusion extracellular to periplasm
   Glycyl-L-aspartate [extracellular space] ⇌ Glycyl-L-aspartate [periplasm]

171. Glycyl-L-aspartate transport via ABC system, periplasmatic
   ATP [cytosol] + Glycyl-L-aspartate [periplasm] + Water [cytosol] → ADP [cytosol] + Glycyl-L-aspartate [cytosol] + proton [cytosol] + hydrogenphosphate [cytosol]

172. glycine betaine diffusion extracellular to periplasm
   glycine betaine [extracellular space] ⇌ glycine betaine [periplasm]

173. Glycine betaine transport via ABC system, periplasmatic
   ATP [cytosol] + glycine betaine [periplasm] + Water [cytosol] → ADP [cytosol] + glycine betaine [cytosol] + proton [cytosol] + hydrogenphosphate [cytosol]

174. Glycerol 3-phosphate diffusion extracellular to periplasm
   Glycerol 3-phosphate [extracellular space] ⇌ Glycerol 3-phosphate [periplasm]

175. sn-Glycerol 3-phosphate transport via ABC system, periplasmatic, EC 3.6.3.20
   ATP [cytosol] + Glycerol 3-phosphate [periplasm] + Water [cytosol] → ADP [cytosol] + Glycerol 3-phosphate [cytosol] + proton [cytosol] + hydrogenphosphate [cytosol]

176. glycerol-3-phosphate transport in via proton symport irreversible, periplasmatic
   Glycerol 3-phosphate [periplasm] + proton [periplasm] → Glycerol 3-phosphate [cytosol] + proton [cytosol]

177. Gly-Cys diffusion extracellular to periplasm
   Gly-Cys [extracellular space] ⇌ Gly-Cys [periplasm]

178. Gly-Cys ABC transporter, periplasmatic
   ATP [cytosol] + Gly-Cys [periplasm] + Water [cytosol] → ADP [cytosol] + Gly-Cys [cytosol] + proton [cytosol] + hydrogenphosphate [cytosol]

179. Glycerol diffusion extracellular to periplasm
   Glycerol [extracellular space] ⇌ Glycerol [periplasm]

180. Glycerol Transport via Channel, periplasmatic
   Glycerol [cytosol] ⇌ Glycerol [periplasm]

181. Glycyl-L-glutamine diffusion extracellular to periplasm
   Glycyl-L-glutamine [extracellular space] ⇌ Glycyl-L-glutamine [periplasm]

182. Glycyl-L-glutamine transport via ABC system, periplasmatic
   ATP [cytosol] + Glycyl-L-glutamine [periplasm] + Water [cytosol] → ADP [cytosol] + Glycyl-L-glutamine [cytosol] + proton [cytosol] + hydrogenphosphate [cytosol]

183. Glycyl-L-glutamate diffusion extracellular to periplasm
   Glycyl-L-glutamate [extracellular space] ⇌ Glycyl-L-glutamate [periplasm]

184. Glycyl-L-glutamate transport via ABC system, periplasmatic
   ATP [cytosol] + Glycyl-L-glutamate [periplasm] + Water [cytosol] → ADP [cytosol] + Glycyl-L-glutamate [cytosol] + proton [cytosol] + hydrogenphosphate [cytosol]

185. Glycylleucine diffusion extracellular to periplasm
   Glycylleucine [extracellular space] ⇌ Glycylleucine [periplasm]

186. Transport of Glycylleucine by the Apical Pept1 Amino Acid Transporters, periplasmatic
   Glycylleucine [periplasm] + proton [periplasm] → Glycylleucine [cytosol] + proton [cytosol]

187. Glycyl-L-methionine diffusion extracellular to periplasm
   Glycyl-L-methionine [extracellular space] ⇌ Glycyl-L-methionine [periplasm]

188. Glycyl-L-methionine transport via ABC system, periplasmatic
   ATP [cytosol] + Glycyl-L-methionine [periplasm] + Water [cytosol] → ADP [cytosol] + Glycyl-L-methionine [cytosol] + proton [cytosol] + hydrogenphosphate [cytosol]

189. Glycylphenylalanine diffusion extracellular to periplasm
   Glycylphenylalanine [extracellular space] ⇌ Glycylphenylalanine [periplasm]

190. Glycyl-L-phenylalanine transport via ABC system, periplasmatic
   ATP [cytosol] + Glycylphenylalanine [periplasm] + Water [cytosol] → ADP [cytosol] + Glycylphenylalanine [cytosol] + proton [cytosol] + hydrogenphosphate [cytosol]

191. Glycylproline diffusion extracellular to periplasm
   Glycylproline [extracellular space] ⇌ Glycylproline [periplasm]

Subsystem: Transport, periplasmatic